One subsystem of AGORA2 Bacillus cereus VD214, a genome-scale metabolic model of Bacillus cereus VD214, version 2.01: 10 reactions and 16 genes.

- L-Glutamate 1-semialdehyde ⇌ 5-Amino-4-oxopentanoate in the cytosol. glutamate-1-semialdehyde aminotransferase (EC 5.4.3.8), encoded by IKI_RS27155 or IKI_RS19650.
- 2 5-Amino-4-oxopentanoate → 2 H2O + H+ + Porphobilinogen in the cytosol. Porphobilinogen Synthase (EC 4.2.1.24), encoded by IKI_RS19655.
- H2O + 4 Porphobilinogen → Hydroxymethylbilane + 4 Ammonium in the cytosol. Hydroxymethylbilane Synthase (EC 2.5.1.61, 4.3.1.8), encoded by IKI_RS19665.
- Hydroxymethylbilane → H2O + Uroporphyrinogen III in the cytosol. Uroporphyrinogen-Iii Synthase (EC 4.2.1.75), encoded by (WP_000992364.1 or IKI_RS07855 or IKI_RS19660) or (WP_000598146.1 or IKI_RS08900).
- 4 H+ + Uroporphyrinogen III → 4 CO2 + Coproporphyrinogen III in the cytosol. Uroporphyrinogen Decarboxylase (Uroporphyrinogen Iii) (EC 4.1.1.37), encoded by IKI_RS02860.
- Coproporphyrinogen III + 2 H+ + O2 → 2 CO2 + 2 H2O + Protoporphyrinogen IX in the cytosol. Coproporphyrinogen Oxidase (O2 Required) (EC 1.3.3.3), encoded by IKI_RS18935.
- 3 O2 + 2 Protoporphyrinogen IX → 6 H2O + 2 Protoporphyrin in the cytosol. protoporphyrin hydrolase (EC 1.3.3.4), encoded by IKI_RS02870 or IKI_RS09280.
- Fe2+ + Protoporphyrin → 2 H+ + Protoheme in the cytosol. Ferrochelatase, Cytosol, encoded by IKI_RS02865 or IKI_RS03190.
- Farnesyl diphosphate + H2O + Protoheme → Heme O + Diphosphate in the cytosol. Heme O synthase (EC 2.5.1.-), encoded by IKI_RS16990.
- UroporphyrinogenI + 4 H+ → 4 CO2 + Coproporphyrinogen I in the cytosol. uroporphyrinogen decarboxylase (uroporphyrinogen I) (EC 4.1.1.37), encoded by IKI_RS02860.

Genes: IKI_RS18935, IKI_RS02865, IKI_RS03190, IKI_RS27155, IKI_RS19650, IKI_RS16990, IKI_RS19665, IKI_RS19655, IKI_RS02870, IKI_RS09280, WP_000992364.1, IKI_RS07855, IKI_RS19660, WP_000598146.1, IKI_RS08900, IKI_RS02860

Subsystem: Heme synthesis